terpenoid backbone biosynthesis, MEP/DOXP pathway in an organism or community that the file does not name
Subsystem of Model Exported from COBRA Toolbox (emilpaulitz/PCM), a genome-scale metabolic model of an organism or community that the file does not name. It holds 9 reactions and 5 genes.

1. dimethylallyltranstransferase_d0 (DMAT_h), EC 2.5.1.1
   [PR0101] Isopentenyl_diphosphate + Dimethylallyl_diphosphate + 0.447474 prot_standard => Diphosphate, Pyrophosphate + Geranyl_diphosphate  (chloroplast)

2. 2-C-methyl-D-erythritol_4-phosphate_cytidylyltransferase (reversible) (MEPCT_h_REV), EC 2.7.7.60
   Diphosphate, Pyrophosphate + 4-Cytidine_5-diphospho-2-C-methyl-D-erythritol + 0.310395 prot_G00542 => H+, proton + 2-C-Methyl-D-erythritol_4-phosphate + Cytidine triphosphate  (chloroplast)
   Genes: ATTul_0_2G11560

3. 1-deoxy-D-xylulose-5-phosphate_isomeroreductase (reversible) (DXPRI_h_REV), EC 1.1.1.267
   Nicotinamide adenine dinucleotide phosphate - reduced + H+, proton + 1-Deoxy-D-xylulose_5-phosphate + 2.7279 prot_G01540 => Nicotinamide adenine dinucleotide phosphate + 2-C-Methyl-D-erythritol_4-phosphate  (chloroplast)
   Genes: ATTul_0_5G61020

4. 1-deoxy-D-xylulose-5-phosphate_isomeroreductase (DXPRI_h), EC 1.1.1.267
   Nicotinamide adenine dinucleotide phosphate + 2-C-Methyl-D-erythritol_4-phosphate + 2.7279 prot_G01540 => Nicotinamide adenine dinucleotide phosphate - reduced + H+, proton + 1-Deoxy-D-xylulose_5-phosphate  (chloroplast)
   Genes: ATTul_0_5G61020

5. 1-deoxy-D-xylulose-5-phosphate_synthase (DXS_h_EXP_1), EC 2.2.1.7
   Pyruvate + H+, proton + Glyceraldehyde 3-phosphate + 31.6148 prot_G00767 => 1-Deoxy-D-xylulose_5-phosphate + CO2, carbon dioxide  (chloroplast)
   Genes: ATTul_0_3G30680

6. 1-deoxy-D-xylulose-5-phosphate_synthase (DXS_h_EXP_2), EC 2.2.1.7
   Pyruvate + H+, proton + Glyceraldehyde 3-phosphate + 33.4733 prot_G01172 => 1-Deoxy-D-xylulose_5-phosphate + CO2, carbon dioxide  (chloroplast)
   Genes: ATTul_0_4G23350

7. (E)-4-hydroxy-3-methylbut-2-enyl-diphosphate synthase (HMEPS_h), EC 1.17.7.1
   H+, proton + 2 Reduced ferredoxin + 2-C-Methyl-D-erythritol 2 4-cyclodiphosphate + 0.447474 prot_standard => H2O, water + 2 Oxidized ferredoxin + [PR0101] 1-Hydroxy-2-methyl-2-butenyl_4-diphosphate  (chloroplast)

8. 2-C-methyl-D-erythritol 4-phosphate cytidylyltransferase (MEPCT_h), EC 2.7.7.60
   H+, proton + 2-C-Methyl-D-erythritol_4-phosphate + Cytidine triphosphate + 0.310395 prot_G00542 => Diphosphate, Pyrophosphate + 4-Cytidine_5-diphospho-2-C-methyl-D-erythritol  (chloroplast)
   Genes: ATTul_0_2G11560

9. CDP-ME_kinase (CDPMEK_h), EC 2.7.1.148
   Adenosine 5-triphosphate + 4-Cytidine_5-diphospho-2-C-methyl-D-erythritol + 0.487235 prot_G00525 => Adenosine 5-diphosphate + H+, proton + 2-Phospho-4-cytidine_5-diphospho-2-C-methyl-D-erythritol  (chloroplast)
   Genes: ATTul_0_2G26250

Genes: ATTul_0_2G26250, ATTul_0_5G61020, ATTul_0_3G30680, ATTul_0_4G23350, ATTul_0_2G11560